A KEGG organism pathway
Organism: Campylobacter sp. RM16704 (Prokaryotes > Bacteria > Campylobacterota > Campylobacter) (part 2 of 2)
Genes are placed on KEGG's reference pathway by orthology. The organism may not use every step.

Further reactions
  trans,trans-Farnesyl diphosphate <=> di-trans,poly-cis-Undecaprenyl diphosphate. trans,trans-Farnesyl diphosphate + 8 Isopentenyl diphosphate <=> di-trans,poly-cis-Undecaprenyl diphosphate + 8 Diphosphate (R06447, EC 2.5.1.31). Catalysed by undecaprenyl diphosphate synthase: uppS (CAQ16704_0965).
  trans,trans-Farnesyl diphosphate <=> all-trans-Octaprenyl diphosphate. trans,trans-Farnesyl diphosphate + 5 Isopentenyl diphosphate <=> all-trans-Octaprenyl diphosphate + 5 Diphosphate (R09248, EC 2.5.1.90). Catalysed by octaprenyl-diphosphate synthase: ispB (CAQ16704_0769).
  Acyl-carrier protein + Malonyl-CoA <=> Malonyl-[acyl-carrier protein]. Malonyl-CoA + Acyl-carrier protein <=> CoA + Malonyl-[acyl-carrier protein] (R01626, EC 2.3.1.39). Catalysed by [acyl-carrier-protein] S-malonyltransferase: fabD (CAQ16704_0207).
  Acetyl-CoA <=> Malonyl-CoA. ATP + Acetyl-CoA + HCO3- <=> ADP + Orthophosphate + Malonyl-CoA (R00742, EC 6.4.1.2). Catalysed by acetyl-CoA carboxylase, biotin carboxylase subunit: accC (CAQ16704_1307); acetyl-CoA carboxylase carboxyl transferase subunit alpha: accA (CAQ16704_0298); acetyl-CoA carboxylase carboxyl transferase subunit beta: accD (CAQ16704_0217); acetyl-CoA carboxylase biotin carboxyl carrier protein: accB (CAQ16704_1308).
  Malonyl-CoA <=> Dodecanoyl-[acyl-carrier protein]. Malonyl-CoA + Acetyl-CoA <=> Dodecanoyl-[acyl-carrier protein] (R11671). Catalysed by 3-oxoacyl-[acyl-carrier protein] reductase: fabG (CAQ16704_0280); [acyl-carrier-protein] S-malonyltransferase: fabD.
  L-Aspartate <=> Oxaloacetate. L-Aspartate + 2-Oxoglutarate <=> Oxaloacetate + L-Glutamate (R00355, EC 2.6.1.1). Catalysed by aspartate aminotransferase: aspB.
  Oxaloacetate <=> Phosphoenolpyruvate. ATP + Oxaloacetate <=> ADP + Phosphoenolpyruvate + CO2 (R00341, EC 4.1.1.49). Catalysed by phosphoenolpyruvate carboxykinase (ATP): pckA (CAQ16704_1218).
  Pyruvate <=> Phosphoenolpyruvate. ATP + Pyruvate <=> ADP + Phosphoenolpyruvate (R00200, EC 2.7.1.40). Catalysed by pyruvate kinase: pykF (CAQ16704_0500).
  Pyruvate <=> Acetyl-CoA. 2 Reduced ferredoxin + Acetyl-CoA + CO2 + 2 H+ <=> 2 Oxidized ferredoxin + Pyruvate + CoA (R01196, EC 1.2.7.1, 1.2.7.11). Catalysed by 2-oxoglutarate/2-oxoacid ferredoxin oxidoreductase subunit alpha: oorA (CAQ16704_0724); 2-oxoglutarate/2-oxoacid ferredoxin oxidoreductase subunit beta: oorB (CAQ16704_0725); pyruvate-ferredoxin/flavodoxin oxidoreductase: por (CAQ16704_0401).
  4-Coumarate <=> 4-Hydroxystyrene. 4-Coumarate <=> 4-Hydroxystyrene + CO2 (R02952, EC 4.1.1.102). Catalysed by flavin prenyltransferase: ubiX.
  L-Tyrosine <=> 3-(4-Hydroxyphenyl)pyruvate. L-Tyrosine + 2-Oxoglutarate <=> 3-(4-Hydroxyphenyl)pyruvate + L-Glutamate (R00734, EC 2.6.1.1, 2.6.1.9). Catalysed by aspartate aminotransferase: aspB; histidinol-phosphate aminotransferase: hisC.
  Dimethylallyl diphosphate <=> tRNA containing 6-isopentenyladenosine. Dimethylallyl diphosphate + tRNA adenine <=> Diphosphate + tRNA containing 6-isopentenyladenosine (R01122, EC 2.5.1.75). Catalysed by tRNA dimethylallyltransferase: miaA (CAQ16704_1438).
  Dimethylallyl diphosphate <=> 1-Hydroxy-2-methyl-2-butenyl 4-diphosphate. Dimethylallyl diphosphate + 2 Oxidized ferredoxin + H2O <=> 1-Hydroxy-2-methyl-2-butenyl 4-diphosphate + 2 Reduced ferredoxin + 2 H+ (R08210, EC 1.17.7.4). Catalysed by 4-hydroxy-3-methylbut-2-en-1-yl diphosphate reductase: ispH.
  Chorismate <=> 3-[(1-Carboxyvinyl)oxy]benzoate. Chorismate <=> 3-[(1-Carboxyvinyl)oxy]benzoate + H2O (R10666, EC 4.2.1.151). Catalysed by chorismate dehydratase: mqnA2 (CAQ16704_1303).
  3-[(1-Carboxyvinyl)oxy]benzoate <=> 6-Amino-6-deoxyfutalosine. S-Adenosyl-L-methionine + 3-[(1-Carboxyvinyl)oxy]benzoate + H2O <=> 6-Amino-6-deoxyfutalosine + L-Methionine + HCO3- (R10667, EC 2.5.1.120). Catalysed by aminodeoxyfutalosine synthase: CAQ16704_0443.
  6-Amino-6-deoxyfutalosine <=> Dehypoxanthine futalosine. 6-Amino-6-deoxyfutalosine + H2O <=> Dehypoxanthine futalosine + Adenine (R10668, EC 3.2.2.30). Catalysed by adenosylhomocysteine/aminodeoxyfutalosine nucleosidase: pfs (CAQ16704_0208).
  Dehypoxanthine futalosine <=> Cyclic dehypoxanthine futalosine. Dehypoxanthine futalosine + S-Adenosyl-L-methionine <=> Cyclic dehypoxanthine futalosine + 5'-Deoxyadenosine + L-Methionine (R08588, EC 1.21.98.1). Catalysed by cyclic dehypoxanthinyl futalosine synthase: mqnC (CAQ16704_1170).
  Cyclic dehypoxanthine futalosine <=> 1,4-Dihydroxy-6-naphthoate. Cyclic dehypoxanthine futalosine <=> 1,4-Dihydroxy-6-naphthoate + Glycerone (R08589, EC 4.1.99.29). Catalysed by 5,8-dihydroxy-2-naphthoate synthase: mqnD (CAQ16704_0152).
  6-Amino-6-deoxyfutalosine <=> Futalosine. 6-Amino-6-deoxyfutalosine + H2O <=> Futalosine + Ammonia (R10695, EC 3.5.4.40). Catalysed by aminodeoxyfutalosine deaminase: CAQ16704_0233.
  2-Oxoglutarate <=> Succinyl-CoA. 2 Reduced ferredoxin + Succinyl-CoA + CO2 + 2 H+ <=> 2 Oxidized ferredoxin + 2-Oxoglutarate + CoA (R01197, EC 1.2.7.11, 1.2.7.3). Catalysed by 2-oxoglutarate/2-oxoacid ferredoxin oxidoreductase subunit alpha: oorA; 2-oxoglutarate/2-oxoacid ferredoxin oxidoreductase subunit beta: oorB; 2-oxoglutarate ferredoxin oxidoreductase subunit delta: oorD (CAQ16704_0723); 2-oxoglutarate ferredoxin oxidoreductase subunit gamma: oorC (CAQ16704_0726).
  Uroporphyrinogen I <=> Coproporphyrinogen I. Uroporphyrinogen I <=> Coproporphyrinogen I + 4 CO2 (R04972, EC 4.1.1.37). Catalysed by uroporphyrinogen decarboxylase: hemE.
  Heme <=> Biliverdin-IX-delta. Heme + 3 Reduced acceptor + 3 Oxygen <=> Biliverdin-IX-delta + CO + Fe2+ + 3 Acceptor + 3 H2O (R11816, EC 1.14.99.58). Catalysed by heme oxygenase (biliverdin-IX-beta and delta-forming): CAQ16704_0470.
  3-Phospho-D-glycerate <=> 3-Phospho-D-glyceroyl phosphate. ATP + 3-Phospho-D-glycerate <=> ADP + 3-Phospho-D-glyceroyl phosphate (R01512, EC 2.7.2.3). Catalysed by phosphoglycerate kinase: pgk (CAQ16704_0432).
  3-Phospho-D-glycerate <=> 3-Phosphonooxypyruvate. 3-Phospho-D-glycerate + NAD+ <=> 3-Phosphonooxypyruvate + NADH + H+ (R01513, EC 1.1.1.95). Catalysed by D-3-phosphoglycerate dehydrogenase / 2-oxoglutarate reductase: serA (CAQ16704_1210).
  L-Serine <=> Pyruvate. L-Serine <=> Pyruvate + Ammonia (R00220, EC 4.3.1.17, 4.3.1.19). Catalysed by L-serine dehydratase: sdaA (CAQ16704_0085); threonine dehydratase: ilvA (CAQ16704_0953).
  L-Serine <=> O-Phospho-L-serine. O-Phospho-L-serine + H2O <=> L-Serine + Orthophosphate (R00582, EC 3.1.3.3). Catalysed by phosphoserine phosphatase: serB (CAQ16704_1373).
  O-Phospho-L-serine <=> 3-Phosphonooxypyruvate. O-Phospho-L-serine + 2-Oxoglutarate <=> 3-Phosphonooxypyruvate + L-Glutamate (R04173, EC 2.6.1.52). Catalysed by phosphoserine aminotransferase: serC (CAQ16704_1356).
  L-Cystathionine <=> L-Homocysteine. L-Cystathionine + H2O <=> L-Homocysteine + Ammonia + Pyruvate (R01286, EC 4.4.1.13). Catalysed by cysteine-S-conjugate beta-lyase: metC (CAQ16704_0291).
  2-Oxo-5-methylthiopentanoic acid <=> Homomethionine. 2-Oxo-5-methylthiopentanoic acid + L-Amino acid <=> Homomethionine + 2-Oxo acid (R08622, EC 2.6.1.-). Catalysed by branched-chain amino acid aminotransferase: ilvE.
  2-Phospho-D-glycerate <=> Phosphoenolpyruvate. 2-Phospho-D-glycerate <=> Phosphoenolpyruvate + H2O (R00658, EC 4.2.1.11). Catalysed by enolase 1/2/3: eno (CAQ16704_0150).
  2-Phospho-D-glycerate <=> 3-Phospho-D-glycerate (R01518, EC 5.4.2.12). Catalysed by 2,3-bisphosphoglycerate-independent phosphoglycerate mutase: pgm (CAQ16704_0279).
  Ammonia <=> L-Glutamine. L-Glutamine + H2O <=> L-Glutamate + Ammonia (R00256, EC 3.5.1.2, 6.3.5.5). Catalysed by carbamoyl-phosphate synthase large subunit: carB; carbamoyl-phosphate synthase small subunit: carA; phosphoribosylformylglycinamidine synthase subunit PurQ / glutaminase: purQ (CAQ16704_0838).
  L-Proline <=> (S)-1-Pyrroline-5-carboxylate. L-Proline + NAD+ <=> (S)-1-Pyrroline-5-carboxylate + NADH + H+ (R01248, EC 1.5.1.2). Catalysed by pyrroline-5-carboxylate reductase: proC (CAQ16704_0947).
  L-Proline <=> (S)-1-Pyrroline-5-carboxylate. L-Proline + NADP+ <=> (S)-1-Pyrroline-5-carboxylate + NADPH + H+ (R01251, EC 1.5.1.2). Catalysed by pyrroline-5-carboxylate reductase: proC.
  L-Proline <=> (S)-1-Pyrroline-5-carboxylate. L-Proline + Quinone <=> (S)-1-Pyrroline-5-carboxylate + Hydroquinone (R01253, EC 1.5.5.2). Catalysed by RHH-type transcriptional regulator, proline utilization regulon repressor / proline dehydrogenase / delta 1-pyrroline-5-carboxylate dehydrogenase: putA (CAQ16704_0373).
  CDP-diacylglycerol <=> Phosphatidylserine. CDP-diacylglycerol + L-Serine <=> CMP + Phosphatidylserine (R01800, EC 2.7.8.8). Catalysed by CDP-diacylglycerol---serine O-phosphatidyltransferase: pssA (CAQ16704_1274).
  Phosphatidylserine <=> Phosphatidylethanolamine. Phosphatidylserine <=> Phosphatidylethanolamine + CO2 (R02055, EC 4.1.1.65). Catalysed by phosphatidylserine decarboxylase: psd (CAQ16704_0608), CAQ16704_1273.
  Phosphatidate <=> CDP-diacylglycerol. CTP + Phosphatidate <=> Diphosphate + CDP-diacylglycerol (R01799, EC 2.7.7.41). Catalysed by phosphatidate cytidylyltransferase: cdsA (CAQ16704_1541).
  Phosphatidate <=> 1-Acyl-sn-glycerol 3-phosphate. Phosphatidate + CoA <=> 1-Acyl-sn-glycerol 3-phosphate + Acyl-CoA (R02241, EC 2.3.1.51). Catalysed by 1-acyl-sn-glycerol-3-phosphate acyltransferase: plsC (CAQ16704_0840).
  1,2-Diacyl-sn-glycerol <=> Phosphatidate. ATP + 1,2-Diacyl-sn-glycerol <=> ADP + Phosphatidate (R02240, EC 2.7.1.107). Catalysed by diacylglycerol kinase (ATP): dgkA (CAQ16704_0042).
  Phosphatidylcholine <=> (9Z,12Z,15Z)-Octadecatrienoic acid. Phosphatidylcholine + H2O <=> 1-Acyl-sn-glycero-3-phosphocholine + (9Z,12Z,15Z)-Octadecatrienoic acid (R07859, EC 3.1.1.4). Catalysed by phospholipase A1/A2: pldA (CAQ16704_1545).
  Phosphatidylcholine <=> (9Z,12Z,15Z)-Octadecatrienoic acid. Phosphatidylcholine + H2O <=> 2-Acyl-sn-glycero-3-phosphocholine + (9Z,12Z,15Z)-Octadecatrienoic acid (R07860, EC 3.1.1.32). Catalysed by phospholipase A1/A2: pldA.
  Phosphatidylethanolamine <=> Phosphatidyl-N-methylethanolamine. S-Adenosyl-L-methionine + Phosphatidylethanolamine <=> S-Adenosyl-L-homocysteine + Phosphatidyl-N-methylethanolamine (R02056, EC 2.1.1.17). Catalysed by phosphatidylethanolamine/phosphatidyl-N-methylethanolamine N-methyltransferase: CAQ16704_0522.
  Phosphatidyl-N-methylethanolamine <=> Phosphatidyl-N-dimethylethanolamine. S-Adenosyl-L-methionine + Phosphatidyl-N-methylethanolamine <=> S-Adenosyl-L-homocysteine + Phosphatidyl-N-dimethylethanolamine (R03424, EC 2.1.1.71). Catalysed by phosphatidylethanolamine/phosphatidyl-N-methylethanolamine N-methyltransferase: CAQ16704_0522.
  Phosphatidyl-N-dimethylethanolamine <=> Phosphatidylcholine. S-Adenosyl-L-methionine + Phosphatidyl-N-dimethylethanolamine <=> S-Adenosyl-L-homocysteine + Phosphatidylcholine (R01320, EC 2.1.1.71). Catalysed by phosphatidylethanolamine/phosphatidyl-N-methylethanolamine N-methyltransferase: CAQ16704_0522.
  ADP <=> ATP. ATP + NDP <=> ADP + Nucleoside triphosphate (R00331, EC 2.7.4.6). Catalysed by nucleoside-diphosphate kinase: ndk (CAQ16704_1339).
  sn-Glycerol 3-phosphate <=> Glycerone phosphate. sn-Glycerol 3-phosphate + NAD+ <=> Glycerone phosphate + NADH + H+ (R00842, EC 1.1.1.94). Catalysed by glycerol-3-phosphate dehydrogenase (NAD(P)+): gpsA (CAQ16704_1228).
  sn-Glycerol 3-phosphate <=> Glycerone phosphate. sn-Glycerol 3-phosphate + NADP+ <=> Glycerone phosphate + NADPH + H+ (R00844, EC 1.1.1.94). Catalysed by glycerol-3-phosphate dehydrogenase (NAD(P)+): gpsA.
  sn-Glycerol 3-phosphate <=> 1-Acyl-sn-glycerol 3-phosphate. Acyl phosphate + sn-Glycerol 3-phosphate <=> 1-Acyl-sn-glycerol 3-phosphate + Orthophosphate (R12241, EC 2.3.1.275). Catalysed by acyl phosphate:glycerol-3-phosphate acyltransferase: plsY (CAQ16704_0177).
  D-Ribulose 5-phosphate <=> D-Xylulose 5-phosphate (R01529, EC 5.1.3.1). Catalysed by ribulose-phosphate 3-epimerase: rpe (CAQ16704_1015).
  2-Polyprenyl-6-methoxy-1,4-benzoquinone <=> 2-Polyprenyl-3-methyl-6-methoxy-1,4-benzoquinone. 2-Polyprenyl-6-methoxy-1,4-benzoquinone + S-Adenosyl-L-methionine <=> 2-Polyprenyl-3-methyl-6-methoxy-1,4-benzoquinone + S-Adenosyl-L-homocysteine (R08774). Catalysed by demethylmenaquinone methyltransferase / 2-methoxy-6-polyprenyl-1,4-benzoquinol methylase: ubiE.
  D-Fructose 1,6-bisphosphate <=> Glycerone phosphate + D-Glyceraldehyde 3-phosphate (R01068, EC 4.1.2.13). Catalysed by fructose-bisphosphate aldolase, class II: fbaA (CAQ16704_0901).
  D-Glyceraldehyde 3-phosphate <=> Glycerone phosphate (R01015, EC 5.3.1.1). Catalysed by triosephosphate isomerase (TIM): tpiA (CAQ16704_0431).
  D-Glyceraldehyde 3-phosphate <=> 3-Phospho-D-glyceroyl phosphate. D-Glyceraldehyde 3-phosphate + Orthophosphate + NAD+ <=> 3-Phospho-D-glyceroyl phosphate + NADH + H+ (R01061, EC 1.2.1.12). Catalysed by glyceraldehyde 3-phosphate dehydrogenase (phosphorylating): gapA (CAQ16704_0433).
  D-Glyceraldehyde 3-phosphate + D-Fructose 6-phosphate <=> D-Erythrose 4-phosphate + D-Xylulose 5-phosphate. D-Fructose 6-phosphate + D-Glyceraldehyde 3-phosphate <=> D-Erythrose 4-phosphate + D-Xylulose 5-phosphate (R01067, EC 2.2.1.1). Catalysed by transketolase: tkt (CAQ16704_0116).
  D-Glyceraldehyde 3-phosphate + Sedoheptulose 7-phosphate <=> D-Xylulose 5-phosphate + D-Ribose 5-phosphate. Sedoheptulose 7-phosphate + D-Glyceraldehyde 3-phosphate <=> D-Ribose 5-phosphate + D-Xylulose 5-phosphate (R01641, EC 2.2.1.1). Catalysed by transketolase: tkt.
  D-Ribose 5-phosphate <=> 5-Phospho-alpha-D-ribose 1-diphosphate. ATP + D-Ribose 5-phosphate <=> AMP + 5-Phospho-alpha-D-ribose 1-diphosphate (R01049, EC 2.7.6.1). Catalysed by ribose-phosphate pyrophosphokinase: prs (CAQ16704_1281).
  D-Ribose 5-phosphate <=> D-Ribulose 5-phosphate (R01056, EC 5.3.1.6). Catalysed by ribose 5-phosphate isomerase B: rpiB (CAQ16704_1174).
  D-Glyceraldehyde 3-phosphate + Sedoheptulose 7-phosphate <=> D-Erythrose 4-phosphate + D-Fructose 6-phosphate. Sedoheptulose 7-phosphate + D-Glyceraldehyde 3-phosphate <=> D-Erythrose 4-phosphate + D-Fructose 6-phosphate (R08575, EC 2.2.1.2). Catalysed by transaldolase: tal (CAQ16704_1372).
  D-Fructose 6-phosphate <=> D-Fructose 1,6-bisphosphate. D-Fructose 1,6-bisphosphate + H2O <=> D-Fructose 6-phosphate + Orthophosphate (R00762, EC 3.1.3.11). Catalysed by fructose-1,6-bisphosphatase I: fbp (CAQ16704_0824).
  Indole <=> L-Tryptophan. L-Serine + Indole <=> L-Tryptophan + H2O (R00674, EC 4.2.1.20). Catalysed by tryptophan synthase beta chain: trpB.
  L-Arginine <=> Agmatine. L-Arginine <=> Agmatine + CO2 (R00566, EC 4.1.1.19). Catalysed by arginine decarboxylase: speA (CAQ16704_0795).
  Agmatine <=> N-Carbamoylputrescine. Agmatine + H2O <=> N-Carbamoylputrescine + Ammonia (R01416, EC 3.5.3.12). Catalysed by agmatine deiminase: aguA (CAQ16704_0877).
  Agmatine <=> N1-[(S)-3-amino-3-carboxypropyl]agmatine. N1-[(S)-3-amino-3-carboxypropyl]agmatine + NADP+ + H2O <=> Agmatine + L-Aspartate 4-semialdehyde + NADPH + H+ (R13291, EC 1.5.1.55). Catalysed by carboxyaminopropylagmatine dehydrogenase: CAQ16704_0475.
  N1-[(S)-3-amino-3-carboxypropyl]agmatine <=> N1-(3-Aminopropyl)agmatine. N1-[(S)-3-amino-3-carboxypropyl]agmatine <=> N1-(3-Aminopropyl)agmatine + CO2 (R13284, EC 4.1.1.127). Catalysed by carboxyaminopropylagmatine decarboxylase: nspC (CAQ16704_0364).
  Prephenate <=> 3-(4-Hydroxyphenyl)pyruvate. Prephenate + NAD+ <=> 3-(4-Hydroxyphenyl)pyruvate + CO2 + NADH + H+ (R01728, EC 1.3.1.12). Catalysed by prephenate dehydrogenase: tyrA (CAQ16704_0219).
  (S)-Malate <=> Oxaloacetate. (S)-Malate + Quinone <=> Oxaloacetate + Hydroquinone (R00361, EC 1.1.5.4). Catalysed by malate dehydrogenase (quinone): mqo (CAQ16704_0501).
  (S)-Malate <=> Fumarate. (S)-Malate <=> Fumarate + H2O (R01082, EC 4.2.1.2). Catalysed by fumarate hydratase, class II: fumC (CAQ16704_0440).
  D-Glucose 1-phosphate <=> alpha-D-Glucose 6-phosphate (R00959, EC 5.4.2.2). Catalysed by phosphomannomutase / phosphoglucomutase: CAQ16704_0269.
  alpha-D-Glucose 6-phosphate <=> beta-D-Glucose 6-phosphate (R02739, EC 5.3.1.9). Catalysed by glucose-6-phosphate isomerase: pgi (CAQ16704_0259).
  alpha-D-Glucose 6-phosphate <=> beta-D-Fructose 6-phosphate (R02740, EC 5.3.1.9). Catalysed by glucose-6-phosphate isomerase: pgi.
  alpha-D-Glucose 6-phosphate <=> D-Fructose 6-phosphate (R13199, EC 5.3.1.9). Catalysed by glucose-6-phosphate isomerase: pgi.
  D-Glucose 1-phosphate <=> D-Glucose 6-phosphate (R08639, EC 5.4.2.2). Catalysed by phosphomannomutase / phosphoglucomutase: CAQ16704_0269.
  D-Glucose 6-phosphate <=> D-Fructose 6-phosphate (R00771, EC 5.3.1.9). Catalysed by glucose-6-phosphate isomerase: pgi.
  Succinate <=> Fumarate. Quinone + Succinate <=> Hydroquinone + Fumarate (R02164, EC 1.3.5.1). Catalysed by succinate dehydrogenase flavoprotein subunit: frdA (CAQ16704_0340); succinate dehydrogenase iron-sulfur subunit: frdB (CAQ16704_0341); succinate dehydrogenase subunit C: frdC (CAQ16704_0339).
  L-Threonine <=> 2-Oxobutanoate. L-Threonine <=> 2-Oxobutanoate + Ammonia (R00996, EC 4.3.1.19). Catalysed by threonine dehydratase: ilvA.
  Fe-coproporphyrin III <=> Coproporphyrin III. Fe-coproporphyrin III + 2 H+ <=> Coproporphyrin III + Fe2+ (R11329, EC 4.99.1.9). Catalysed by protoporphyrin/coproporphyrin ferrochelatase: hemH.
  Aminofructose 6-phosphate <=> Iminoerythrose 4-phosphate. Aminofructose 6-phosphate + D-Ribose 5-phosphate <=> Iminoerythrose 4-phosphate + Sedoheptulose 7-phosphate (R06590, EC 2.2.1.1). Catalysed by transketolase: tkt.
  AMP <=> ADP. ATP + AMP <=> 2 ADP (R00127, EC 2.7.4.3). Catalysed by adenylate kinase: adk (CAQ16704_0684).
  IMP <=> 1-(5'-Phosphoribosyl)-5-formamido-4-imidazolecarboxamide. IMP + H2O <=> 1-(5'-Phosphoribosyl)-5-formamido-4-imidazolecarboxamide (R01127, EC 3.5.4.10). Catalysed by phosphoribosylaminoimidazolecarboxamide formyltransferase / IMP cyclohydrolase: purH (CAQ16704_0576).
  IMP <=> Xanthosine 5'-phosphate. IMP + NAD+ + H2O <=> Xanthosine 5'-phosphate + NADH + H+ (R01130, EC 1.1.1.205). Catalysed by IMP dehydrogenase: guaB (CAQ16704_1153).
  Xanthosine 5'-phosphate <=> Xanthine. Xanthosine 5'-phosphate + Diphosphate <=> Xanthine + 5-Phospho-alpha-D-ribose 1-diphosphate (R02142, EC 2.4.2.22). Catalysed by xanthine phosphoribosyltransferase: CAQ16704_0445.
  Xanthosine 5'-phosphate <=> Xanthosine. Xanthosine 5'-phosphate + H2O <=> Xanthosine + Orthophosphate (R02719, EC 3.1.3.5). Catalysed by 5'/3'-nucleotidase: surE (CAQ16704_1388).
  L-Asparagine <=> L-Aspartate. L-Asparagine + H2O <=> L-Aspartate + Ammonia (R00485, EC 3.5.1.1). Catalysed by L-asparaginase: ansB (CAQ16704_0080), CAQ16704_0551; L-asparaginase / beta-aspartyl-peptidase: CAQ16704_1401.
  Sulfate <=> Adenylyl sulfate. ATP + Sulfate <=> Diphosphate + Adenylyl sulfate (R00529, EC 2.7.7.4). Catalysed by sulfate adenylyltransferase subunit 1: cysN (CAQ16704_0320); sulfate adenylyltransferase subunit 2: cysD (CAQ16704_0319); sulfate adenylyltransferase: sat (CAQ16704_0252).
  Ethanol <=> Acetaldehyde. Ethanol + NADP+ <=> Acetaldehyde + NADPH + H+ (R00746, EC 1.1.1.2). Catalysed by alcohol dehydrogenase (NADP+): CAQ16704_0352.
  5-Phosphoribosylamine <=> 5-Phospho-alpha-D-ribose 1-diphosphate. 5-Phosphoribosylamine + Diphosphate + L-Glutamate <=> L-Glutamine + 5-Phospho-alpha-D-ribose 1-diphosphate + H2O (R01072, EC 2.4.2.14). Catalysed by amidophosphoribosyltransferase: purF (CAQ16704_1416).
  L-Leucine <=> 4-Methyl-2-oxopentanoate. L-Leucine + 2-Oxoglutarate <=> 4-Methyl-2-oxopentanoate + L-Glutamate (R01090, EC 2.6.1.42). Catalysed by branched-chain amino acid aminotransferase: ilvE.
  Apo-[acyl-carrier protein] <=> Acyl-carrier protein. CoA + Apo-[acyl-carrier protein] <=> Adenosine 3',5'-bisphosphate + Acyl-carrier protein (R01625, EC 2.7.8.7). Catalysed by holo-[acyl-carrier protein] synthase: acpS (CAQ16704_0281).
  5-Phosphoribosylamine <=> 5'-Phosphoribosylglycinamide. ATP + 5-Phosphoribosylamine + Glycine <=> ADP + Orthophosphate + 5'-Phosphoribosylglycinamide (R04144, EC 6.3.4.13). Catalysed by phosphoribosylamine---glycine ligase: purD (CAQ16704_0524).
  5'-Phosphoribosylglycinamide <=> 5'-Phosphoribosyl-N-formylglycinamide. 10-Formyltetrahydrofolate + 5'-Phosphoribosylglycinamide <=> Tetrahydrofolate + 5'-Phosphoribosyl-N-formylglycinamide (R04325, EC 2.1.2.2). Catalysed by phosphoribosylglycinamide formyltransferase 1: purN (CAQ16704_1474).
  5'-Phosphoribosyl-N-formylglycinamide <=> 2-(Formamido)-N1-(5'-phosphoribosyl)acetamidine. ATP + 5'-Phosphoribosyl-N-formylglycinamide + L-Glutamine + H2O <=> ADP + Orthophosphate + 2-(Formamido)-N1-(5'-phosphoribosyl)acetamidine + L-Glutamate (R04463, EC 6.3.5.3). Catalysed by phosphoribosylformylglycinamidine synthase subunit PurS: purS (CAQ16704_0837); phosphoribosylformylglycinamidine synthase subunit PurQ / glutaminase: purQ; phosphoribosylformylglycinamidine synthase subunit PurL: purL (CAQ16704_0578).
  2-(Formamido)-N1-(5'-phosphoribosyl)acetamidine <=> Aminoimidazole ribotide. ATP + 2-(Formamido)-N1-(5'-phosphoribosyl)acetamidine <=> ADP + Orthophosphate + Aminoimidazole ribotide (R04208, EC 6.3.3.1). Catalysed by phosphoribosylformylglycinamidine cyclo-ligase: purM (CAQ16704_0052).
  5-Carboxyamino-1-(5-phospho-D-ribosyl)imidazole <=> 1-(5-Phospho-D-ribosyl)-5-amino-4-imidazolecarboxylate (R07405, EC 5.4.99.18). Catalysed by 5-(carboxyamino)imidazole ribonucleotide mutase: purE (CAQ16704_0996).
  1-(5-Phospho-D-ribosyl)-5-amino-4-imidazolecarboxylate <=> 1-(5'-Phosphoribosyl)-5-amino-4-(N-succinocarboxamide)-imidazole. ATP + 1-(5-Phospho-D-ribosyl)-5-amino-4-imidazolecarboxylate + L-Aspartate <=> ADP + Orthophosphate + 1-(5'-Phosphoribosyl)-5-amino-4-(N-succinocarboxamide)-imidazole (R04591, EC 6.3.2.6). Catalysed by phosphoribosylaminoimidazole-succinocarboxamide synthase: purC (CAQ16704_0836).
  1-(5'-Phosphoribosyl)-5-amino-4-(N-succinocarboxamide)-imidazole <=> 1-(5'-Phosphoribosyl)-5-amino-4-imidazolecarboxamide. 1-(5'-Phosphoribosyl)-5-amino-4-(N-succinocarboxamide)-imidazole <=> Fumarate + 1-(5'-Phosphoribosyl)-5-amino-4-imidazolecarboxamide (R04559, EC 4.3.2.2). Catalysed by adenylosuccinate lyase: purB (CAQ16704_0024).
  1-(5'-Phosphoribosyl)-5-amino-4-imidazolecarboxamide <=> 1-(5'-Phosphoribosyl)-5-formamido-4-imidazolecarboxamide. 10-Formyltetrahydrofolate + 1-(5'-Phosphoribosyl)-5-amino-4-imidazolecarboxamide <=> Tetrahydrofolate + 1-(5'-Phosphoribosyl)-5-formamido-4-imidazolecarboxamide (R04560, EC 2.1.2.3). Catalysed by phosphoribosylaminoimidazolecarboxamide formyltransferase / IMP cyclohydrolase: purH.
  2-Octaprenyl-6-methoxy-1,4-benzoquinone <=> 2-Octaprenyl-3-methyl-6-methoxy-1,4-benzoquinone. 2-Octaprenyl-6-methoxy-1,4-benzoquinone + S-Adenosyl-L-methionine <=> 2-Octaprenyl-3-methyl-6-methoxy-1,4-benzoquinone + S-Adenosyl-L-homocysteine (R04990). Catalysed by demethylmenaquinone methyltransferase / 2-methoxy-6-polyprenyl-1,4-benzoquinol methylase: ubiE.
  UDP-glucose <=> D-Glucose 1-phosphate. UTP + D-Glucose 1-phosphate <=> Diphosphate + UDP-glucose (R00289, EC 2.7.7.9). Catalysed by UTP--glucose-1-phosphate uridylyltransferase: galU (CAQ16704_0260).

Other genes on the map
  plsX (CAQ16704_1342): fatty acid / phospholipid synthesis protein [K03621; EC 2.3.1.274]
  aguB (CAQ16704_0875): N-carbamoylputrescine amidohydrolase (class 11 nitrilase) [K12251; EC 3.5.1.53]

The pathway described above: Biosynthesis of secondary metabolites - Campylobacter sp. RM16704
KEGG pathway camr01110

Modules complete in this genome
  Valine/isoleucine biosynthesis, pyruvate => valine / 2-oxobutanoate => isoleucine (M00019)
  Cysteine biosynthesis, serine => cysteine (M00021)
  Shikimate pathway, phosphoenolpyruvate + erythrose-4P => chorismate (M00022)
  Histidine biosynthesis, PRPP => histidine (M00026)
  Threonine biosynthesis, aspartate => homoserine => threonine (M00018)
  Heme biosynthesis, plants and bacteria, glutamate => heme (M00121)
